Pyruvate metabolism in an organism or community that the file does not name
Subsystem of Tissue (WalhoutLab/eFPA), a genome-scale metabolic model of an organism or community that the file does not name. It holds 18 reactions and 16 genes.

reaction | equation | compartment | EC | gene rule | PMID
RC00199_I | ATP + H2O + Pyruvate → 2 H+ + Phosphate + AMP + Phosphoenolpyruvate | cytosol | 2.7.9.2 | T21C9.6_I | -
RC00199_X | ATP + H2O + Pyruvate → 2 H+ + Phosphate + AMP + Phosphoenolpyruvate | cytosol | 2.7.9.2 | T21C9.6_X | -
RC01016_I | Dihydroxyacetone phosphate → Phosphate + Methylglyoxal | cytosol | 4.2.3.3 | unknown gene | -
RC02531_I | NAD+ + D-Lactaldehyde ⇌ H+ + NADH + Methylglyoxal | cytosol | 1.1.1.21 | Y39G8B.1_I | -
RC01016_X | Dihydroxyacetone phosphate → Phosphate + Methylglyoxal | cytosol | 4.2.3.3 | unknown gene | -
RC02531_X | NAD+ + D-Lactaldehyde ⇌ H+ + NADH + Methylglyoxal | cytosol | 1.1.1.21 | Y39G8B.1_X | -
RCC0131_I | Glyceraldehyde 3-phosphate → Phosphate + Methylglyoxal | cytosol | 4.2.3.3 | unknown gene | -
RCC0131_X | Glyceraldehyde 3-phosphate → Phosphate + Methylglyoxal | cytosol | 4.2.3.3 | unknown gene | -
RM00216_I | NADP+ + L-Malate → NADPH + Pyruvate + CO2 | mitochondrion | 1.1.1.40 | men-1_I | -
RM00199_I | ATP + H2O + Pyruvate → 2 H+ + Phosphate + AMP + Phosphoenolpyruvate | mitochondrion | 2.7.9.2 | T21C9.6_I | -
RM00216_X | NADP+ + L-Malate → NADPH + Pyruvate + CO2 | mitochondrion | 1.1.1.40 | men-1_X | -
RM00199_X | ATP + H2O + Pyruvate → 2 H+ + Phosphate + AMP + Phosphoenolpyruvate | mitochondrion | 2.7.9.2 | T21C9.6_X | -
RM00197_I | 2 Ferricytochrome c + D-Lactate → 2 H+ + 2 Ferrocytochrome C + Pyruvate | mitochondrion | 1.1.2.4 | F32D8.12_I and (cyc-2.1_I or cyc-2.2_I) | -
RM00197_X | 2 Ferricytochrome c + D-Lactate → 2 H+ + 2 Ferrocytochrome C + Pyruvate | mitochondrion | 1.1.2.4 | F32D8.12_X and (cyc-2.1_X or cyc-2.2_X) | -
RM01736_I | H2O + (R)-S-Lactoylglutathione → H+ + Reduced glutathione + D-Lactate | mitochondrion | 3.1.2.6 | Y17G7B.3_I | -
RM02530_I | Reduced glutathione + Methylglyoxal ⇌ (R)-S-Lactoylglutathione | mitochondrion | 4.4.1.5 | glod-4_I | -
RM01736_X | H2O + (R)-S-Lactoylglutathione → H+ + Reduced glutathione + D-Lactate | mitochondrion | 3.1.2.6 | Y17G7B.3_X | -
RM02530_X | Reduced glutathione + Methylglyoxal ⇌ (R)-S-Lactoylglutathione | mitochondrion | 4.4.1.5 | glod-4_X | -

Genes: T21C9.6_I, T21C9.6_X, Y39G8B.1_I, Y39G8B.1_X, F32D8.12_I, cyc-2.1_I, cyc-2.2_I, F32D8.12_X, cyc-2.1_X, cyc-2.2_X, men-1_I, men-1_X, Y17G7B.3_I, Y17G7B.3_X, glod-4_I, glod-4_X